Fructose and mannose metabolism in an organism or community that the file does not name
Subsystem of S62_minglc_871_04-11-2021 (andreas-wagner-uzh/community-assembly-2022), a genome-scale metabolic model of an organism or community that the file does not name. It holds 5 reactions.
The model file names no subsystems; reactions are grouped by the subsystem or pathway that their identifiers have in BiGG, VMH, KEGG or MetaCyc, so a group may be only a fragment of its pathway.

- L-Sorbose + fadh2 -> FAD + sbt-D in the cytosol. D-Sorbitol:(acceptor) 1-oxidoreductase, no gene assigned.
- man6p <-> 6-O-phosphonato-beta-D-fructofuranose in the cytosol. D-mannose-6-phosphate aldose-ketose-isomerase, no gene assigned.
- NAD + sbt6p <-> NADH + H+ + 6-O-phosphonato-beta-D-fructofuranose in the cytosol. D-sorbitol-6-phosphate:NAD 2-oxidoreductase, no gene assigned.
- L-Rhamnonate <-> H2O + 2-Dehydro-3-deoxy-L-rhamnonate in the cytosol. L-Rhamnonate hydro-lyase, no gene assigned.
- 2-Dehydro-3-deoxy-L-rhamnonate <-> Pyruvate + lald-L in the cytosol. rxn01619, no gene assigned.